Bacteroides_thetaiotaomicron_VPI_5482.mat&Lactobacillus_plantarum_JDM1.mat (Aruldoss-Immanuel/Community_model): Heme synthesis
Organism: Bacteroides thetaiotaomicron
11 reactions and 1 gene.

1. Ferrochelatase, Cytosol
   Fe2+ + Protoporphyrin => 2 H+ + Protoheme  (c org1)

2. Porphobilinogen Synthase
   2 5-Amino-4-oxopentanoate => 2 H2O + H+ + Porphobilinogen  (c org1)

3. Hydroxymethylbilane Synthase
   H2O + 4 Porphobilinogen => Hydroxymethylbilane + 4 Ammonium  (c org1)

4. Uroporphyrinogen-Iii Synthase
   Hydroxymethylbilane => H2O + Uroporphyrinogen III  (c org1)

5. Uroporphyrinogen Decarboxylase (Uroporphyrinogen Iii)
   4 H+ + Uroporphyrinogen III => 4 CO2 + Coproporphyrinogen III  (c org1)

6. Ferrochelatase, Cytosol
   Fe2+ + Protoporphyrin => 2 H+ + Protoheme  (c org2)
   Genes: 644042.15.peg.1119_org2

7. glutamate-1-semialdehyde aminotransferase
   L-Glutamate 1-semialdehyde <=> 5-Amino-4-oxopentanoate  (c org2)

8. Porphobilinogen Synthase
   2 5-Amino-4-oxopentanoate => 2 H2O + H+ + Porphobilinogen  (c org2)

9. Hydroxymethylbilane Synthase
   H2O + 4 Porphobilinogen => Hydroxymethylbilane + 4 Ammonium  (c org2)

10. Uroporphyrinogen-Iii Synthase
   Hydroxymethylbilane => H2O + Uroporphyrinogen III  (c org2)

11. Uroporphyrinogen Decarboxylase (Uroporphyrinogen Iii)
   4 H+ + Uroporphyrinogen III => 4 CO2 + Coproporphyrinogen III  (c org2)